Cardiolipin Biosynthesis CL(i-12:0/i-17:0/a-25:0/i-12:0)[rac] (SMP0521468)

Organism: Mus musculus
Category: Metabolite Pathway / Metabolic

Description
Cardiolipin (CL) is an important component of the inner mitochondrial membrane where it constitutes about 20% of the total lipid composition. It is essential for the optimal function of numerous enzymes that are involved in mitochondrial energy metabolism (Wikipedia). Cardiolipin biosynthesis occurs mainly in the mitochondria, but there also exists an alternative synthesis route for CDP-diacylglycerol that takes place in the endoplasmic reticulum. This second route may supplement this pathway. All membrane-localized enzymes are coloured dark green in the image. First, dihydroxyacetone phosphate (or glycerone phosphate) from glycolysis is used by the cytosolic enzyme glycerol-3-phosphate dehydrogenase [NAD(+)] to synthesize sn-glycerol 3-phosphate. Second, the mitochondrial outer membrane enzyme glycerol-3-phosphate acyltransferase esterifies an acyl-group to the sn-1 position of sn-glycerol 3-phosphate to form 1-acyl-sn-glycerol 3-phosphate (lysophosphatidic acid or LPA). Third, the enzyme 1-acyl-sn-glycerol-3-phosphate acyltransferase converts LPA into phosphatidic acid (PA or 1,2-diacyl-sn-glycerol 3-phosphate) by esterifying an acyl-group to the sn-2 position of the glycerol backbone. PA is then transferred to the inner mitochondrial membrane to continue cardiolipin synthesis. Fourth, magnesium-dependent phosphatidate cytidylyltransferase catalyzes the conversion of PA into CDP-diacylglycerol. Fifth, CDP-diacylglycerol--glycerol-3-phosphate 3-phosphatidyltransferase synthesizes phosphatidylglycerophosphate (PGP). Sixth, phosphatidylglycerophosphatase and protein-tyrosine phosphatase dephosphorylates PGP to form phosphatidylglycerol (PG). Last, cardiolipin synthase catalyzes the synthesis of cardiolipin by transferring a phosphatidyl group from a second CDP-diacylglycerol to PG. It requires a divalent metal cation cofactor.

Reactions among these elements
1. Dihydroxyacetone phosphate + NADH => Glycerol 3-phosphate + NAD; enzyme: Glycerol-3-phosphate dehydrogenase [NAD(+)], cytoplasmic (Gpd1)
2. Isododecanoyl-CoA + Glycerol 3-phosphate => Coenzyme A + LysoPA(i-12:0/0:0); enzyme: Glycerol-3-phosphate acyltransferase
3. LysoPA(i-12:0/0:0) + Isoheptadecanoyl-CoA => PA(i-12:0/i-17:0) + Coenzyme A; enzyme: 1-Acyl-sn-glycerol-3-phosphate acyltransferase epsilon
4. Cytidine triphosphate + PA(i-12:0/i-17:0) => Pyrophosphate + CDP-DG(i-12:0/i-17:0); enzyme: Phosphatidate cytidylyltransferase 2
5. CDP-DG(i-12:0/i-17:0) + Glycerol 3-phosphate => PGP(i-12:0/i-17:0) + Cytidine monophosphate; enzyme: CDP-diacylglycerol--glycerol-3-phosphate 3-phosphatidyltransferase, mitochondrial

Proteins
Glycerol-3-phosphate dehydrogenase [NAD(+)], cytoplasmic (Gpd1, P13707); 1-Acyl-sn-glycerol-3-phosphate acyltransferase epsilon (Agpat5, Q9D1E8); Phosphatidate cytidylyltransferase 2 (Cds2, Q99L43); CDP-diacylglycerol--glycerol-3-phosphate 3-phosphatidyltransferase, mitochondrial (Pgs1, Q8BHF7); Phosphatidylglycerophosphatase and protein-tyrosine phosphatase 1 (Ptpmt1, Q66GT5)

Metabolites
CDP-DG(a-25:0/i-12:0); CDP-DG(i-12:0/i-17:0); Cytidine monophosphate; Cytidine triphosphate; Dihydroxyacetone phosphate; Glycerol 3-phosphate; Isododecanoyl-CoA; Isoheptadecanoyl-CoA; LysoPA(i-12:0/0:0); NAD; NADH; PA(i-12:0/i-17:0); PG(16:0/16:0); PGP(i-12:0/i-17:0)

References
PMID 3027100, PMID 3755721, PMID 3015943, PMID 1721057, PMID 16682971, PMID 16141072